Polyketide sugar unit biosynthesis - Salmonella enterica subsp. enterica serovar Gallinarum 287/91
KEGG pathway seg00523
Organism: Salmonella enterica subsp. enterica serovar Gallinarum 287/91 (Prokaryotes > Bacteria > Enterobacteria > Salmonella)
Derived from the reference map by orthology, which does not show that the pathway is active here.
Class: Metabolism > Metabolism of terpenoids and polyketides

[dTDP-L-Rha biosynthesis, Glc-1P => dTDP-L-Rha (module M00793, complete in this genome)]
Step 1: D-Glucose 1-phosphate => dTDP-glucose. dTTP + D-Glucose 1-phosphate <=> Diphosphate + dTDP-glucose (R02328, EC 2.7.7.24). Catalysed by glucose-1-phosphate thymidylyltransferase: rfbA (SG2126).
Step 2: dTDP-glucose => dTDP-4-oxo-6-deoxy-D-glucose. dTDP-glucose <=> dTDP-4-oxo-6-deoxy-D-glucose + H2O (R06513, EC 4.2.1.46). Catalysed by dTDP-glucose 4,6-dehydratase: rffG (SG3521), rfbB (SG2128).
Step 3: dTDP-4-oxo-6-deoxy-D-glucose <=> dTDP-4-dehydro-beta-L-rhamnose (R06514, EC 5.1.3.13). Catalysed by dTDP-4-dehydrorhamnose 3,5-epimerase: rfbC (SG2125).
Step 4: dTDP-4-dehydro-beta-L-rhamnose => dTDP-L-rhamnose. dTDP-L-rhamnose + NADP+ <=> dTDP-4-dehydro-beta-L-rhamnose + NADPH + H+ (R02777, EC 1.1.1.133). Catalysed by dTDP-4-dehydrorhamnose reductase: rfbD (SG2127).

[Modules complete in this genome]
* dTDP-L-Rha biosynthesis, Glc-1P => dTDP-L-Rha (M00793)
